Chlorocyclohexane and chlorobenzene degradation - Brucella suis bv. 3
KEGG pathway bsz00361
Organism: Brucella suis bv. 3 (Prokaryotes > Bacteria > Alphaproteobacteria > Brucella)
Projected from a reference pathway through KEGG orthologs, so not all of it need apply to this organism.
Class: Metabolism > Xenobiotics biodegradation and metabolism

[Reactions]
- Chloroacetic acid => Glycolate. Chloroacetic acid + H2O <=> Glycolate + Hydrochloric acid (R05287, EC 3.8.1.2). Catalysed by 2-haloacid dehalogenase: dehII (DK67_1490).
- 4-Chlorocatechol => 5-Chloro-2-hydroxymuconic semialdehyde. 4-Chlorocatechol + Oxygen <=> 5-Chloro-2-hydroxymuconic semialdehyde (R05406, EC 1.13.11.2). Catalysed by catechol 2,3-dioxygenase: DK67_1752.
